Glycine, serine and threonine metabolism in Nitrososphaera gargensis (strain Ga9.2)
Subsystem of Path2Models BMID000000142424, a genome-scale metabolic model of Nitrososphaera gargensis (strain Ga9.2). It holds 18 reactions and 19 genes.
The model assigns no subsystems; reactions are grouped by the KEGG pathway of their KEGG reaction, so a group may be only a fragment of its pathway. Arrows are two-way because the pipeline did not curate directions.

1. 3-Phospho-D-glycerate:NAD+ 2-oxidoreductase (MNXR4184_i), EC 1.1.1.95
   H(+) + NADH(2-) + 3-phospho-hydroxypyruvate <-> 3-phospho-D-glycerate + NAD(+)  (intracellular)
   Genes: NGAR_RS12555
   KEGG R01513

2. 2-Phospho-D-glycerate 2,3-phosphomutase (MNXR4195_i), EC 5.4.2.1, 5.4.2.4
   3-phospho-D-glycerate <-> 2-phospho-D-glycerate  (intracellular)
   Genes: NGAR_RS07105 or NGAR_RS12040
   KEGG R01518

3. L-Homoserine:NAD+ oxidoreductase (MNXR3044_i), EC 1.1.1.3
   H(+) + NADH(2-) + L-aspartate 4-semialdehyde <-> L-homoserine zwitterion + NAD(+)  (intracellular)
   Genes: NGAR_RS07895
   KEGG R01773

4. ATP:L-homoserine O-phosphotransferase (MNXR3047_i), EC 2.7.1.39
   H(+) + O-phosphonato-L-homoserine(2-) + ADP <-> ATP + L-homoserine zwitterion  (intracellular)
   Genes: NGAR_RS10285
   KEGG R01771

5. L-homoserine:NADP+ oxidoreductase (MNXR3045_i), EC 1.1.1.3
   H(+) + L-aspartate 4-semialdehyde + NADPH <-> L-homoserine zwitterion + NADP(+)  (intracellular)
   Genes: NGAR_RS07895
   KEGG R01775

6. L-Aspartate-4-semialdehyde:NADP+ oxidoreductase (phosphorylating) (MNXR832_i), EC 1.2.1.11
   H(+) + 4-phosphonato-L-aspartic acid(2-) + NADPH <-> L-aspartate 4-semialdehyde + NADP(+) + phosphate  (intracellular)
   Genes: asd
   KEGG R02291

7. dihydrolipoylprotein:NAD+ oxidoreductase (MNXR2572_i), EC 1.8.1.4
   H(+) + NADH(2-) + lipoylprotein <-> dihydrolipoylprotein + NAD(+)  (intracellular)
   Genes: NGAR_RS12520
   KEGG R03815

8. S-aminomethyldihydrolipoylprotein:(6S)-tetrahydrofolate aminomethyltransferase (ammonia-forming) (MNXR55550_i), EC 2.1.2.10
   NH4(+) + dihydrolipoylprotein + (6R)-5,10-methylenetetrahydrofolate <-> (6S)-5,6,7,8-tetrahydrofolate + S(8)-aminomethyldihydrolipoylprotein  (intracellular)
   Genes: NGAR_RS15395
   KEGG R04125

9. 5,10-Methylenetetrahydrofolate:glycine hydroxymethyltransferase (MNXR2619_i), EC 2.1.2.1
   (6R)-5,10-methylenetetrahydrofolate + H2O + glycine <-> L-serine + (6S)-5,6,7,8-tetrahydrofolate  (intracellular)
   Genes: NGAR_RS15395
   KEGG R00945

10. O-phospho-L-serine phosphohydrolase (MNXR4486_i), EC 3.1.3.2, 3.1.3.26, 3.1.3.3, 3.1.3.8
   H2O + O-phospho-L-serine <-> L-serine + phosphate  (intracellular)
   Genes: serB
   KEGG R00582

11. L-serine ammonia-lyase (MNXR4812_i), EC 4.2.1.13, 4.3.1.15, 4.3.1.17, 4.3.1.19
   NH4(+) + pyruvate <-> L-serine  (intracellular)
   Genes: ilvA
   KEGG R00220

12. L-serine hydro-lyase [adding 1-C-(indol-3-yl)glycerol 3-phosphate; L-tryptophan and glyceraldehyde-3-phosphate-forming] (MNXR5139_i), EC 4.2.1.20
   H2O + D-glyceraldehyde 3-phosphate + L-tryptophan zwitterion <-> L-serine + (1S,2R)-1-C-(indol-3-yl)glycerol 3-phosphate(2-)  (intracellular)
   Genes: trpB or trpA
   KEGG R02722

13. L-Serine:glyoxylate aminotransferase (MNXR5465_i), EC 2.6.1.45
   L-serine + glyoxylate <-> glycine + 3-hydroxypyruvate  (intracellular)
   Genes: NGAR_RS15395
   KEGG R00588

14. Acetyl-CoA:glycine C-acetyltransferase (MNXR2743_i), EC 2.3.1.29, 2.3.1.37
   H(+) + CoA + L-2-amino-3-oxobutanoate <-> acetyl-CoA(4-) + glycine  (intracellular)
   Genes: NGAR_RS08205
   KEGG R00371

15. ATP:L-aspartate 4-phosphotransferase (MNXR861_i), EC 2.7.2.4
   ATP + L-aspartate(1-) <-> 4-phosphonato-L-aspartic acid(2-) + ADP  (intracellular)
   Genes: NGAR_RS11865 or NGAR_RS15880
   KEGG R00480

16. L-threonine ammonia-lyase (2-oxobutanoate-forming) (MNXR5058_i), EC 4.3.1.19
   NH4(+) + 2-oxobutanoate <-> L-threonine zwitterion  (intracellular)
   Genes: ilvA
   KEGG R00996

17. O-phospho-L-homoserine phosphate-lyase (adding water;L-threonine-forming) (MNXR5064_i), EC 4.2.3.1, 4.2.99.2
   O-phosphonato-L-homoserine(2-) + H2O <-> L-threonine zwitterion + phosphate  (intracellular)
   Genes: NGAR_RS08225 or NGAR_RS16885
   KEGG R01466

18. Trimethylaminoacetate:L-homosysteine S-methyltransferase (MNXR949_i), EC 2.1.1.5
   homocysteine zwitterion + betaine <-> N,N-dimethylglycine zwitterion + L-methionine zwitterion  (intracellular)
   Genes: NGAR_RS02245 or NGAR_RS02260
   KEGG R02821

Genes: NGAR_RS07105, NGAR_RS12040, NGAR_RS12555, NGAR_RS11865, NGAR_RS15880, serB, NGAR_RS15395, ilvA, NGAR_RS08225, NGAR_RS16885, NGAR_RS08205, asd, NGAR_RS10285, NGAR_RS07895, NGAR_RS12520, trpB, trpA, NGAR_RS02245, NGAR_RS02260